A KEGG organism pathway
Organism: Salmonella enterica subsp. enterica serovar Typhimurium T000240 (Prokaryotes > Bacteria > Enterobacteria > Salmonella)
Genes are placed on KEGG's reference pathway by orthology. The organism may not use every step.

[Reaction sequence 1]
1. L-Arginine => N2-Succinyl-L-arginine. Succinyl-CoA + L-Arginine <=> CoA + N2-Succinyl-L-arginine (R00832, EC 2.3.1.109). Catalysed by arginine N-succinyltransferase: STMDT12_C13210.
2. N2-Succinyl-L-arginine => N2-Succinyl-L-ornithine. N2-Succinyl-L-arginine + 2 H2O <=> N2-Succinyl-L-ornithine + CO2 + 2 Ammonia (R04189, EC 3.5.3.23). Catalysed by succinylarginine dihydrolase: STMDT12_C13230.
3. N2-Succinyl-L-ornithine => N-Succinyl-L-glutamate 5-semialdehyde. N2-Succinyl-L-ornithine + 2-Oxoglutarate <=> N-Succinyl-L-glutamate 5-semialdehyde + L-Glutamate (R04217, EC 2.6.1.81). Catalysed by succinylornithine aminotransferase: STMDT12_C13200.
4. N-Succinyl-L-glutamate 5-semialdehyde => N-Succinyl-L-glutamate. N-Succinyl-L-glutamate 5-semialdehyde + NAD+ + H2O <=> N-Succinyl-L-glutamate + NADH + H+ (R05049, EC 1.2.1.71). Catalysed by succinylglutamic semialdehyde dehydrogenase: astD (STMDT12_C13220).
5. N-Succinyl-L-glutamate => L-Glutamate. N-Succinyl-L-glutamate + H2O <=> L-Glutamate + Succinate (R00411, EC 3.5.1.96). Catalysed by succinylglutamate desuccinylase: STMDT12_C13240.

[Reaction sequence 2]
1. L-Arginine => Agmatine. L-Arginine <=> Agmatine + CO2 (R00566, EC 4.1.1.19). Catalysed by arginine decarboxylase: STMDT12_C31400.
2. Agmatine => Putrescine. Agmatine + H2O <=> Putrescine + Urea (R01157, EC 3.5.3.11). Catalysed by agmatinase: STMDT12_C31310.
3. New starting compound: S-Adenosyl-L-methionine => S-Adenosylmethioninamine. S-Adenosyl-L-methionine + H+ <=> S-Adenosylmethioninamine + CO2 (R00178, EC 4.1.1.50). Catalysed by S-adenosylmethionine decarboxylase: STMDT12_C01660.
4. S-Adenosylmethioninamine + Putrescine => Spermidine. S-Adenosylmethioninamine + Putrescine <=> 5'-Methylthioadenosine + Spermidine (R01920, EC 2.5.1.16). Catalysed by spermidine synthase: STMDT12_C01670.

[Reaction sequence 3]
1. L-Glutamate => L-Glutamyl 5-phosphate. ATP + L-Glutamate <=> ADP + L-Glutamyl 5-phosphate (R00239, EC 2.7.2.11). Catalysed by glutamate 5-kinase: STMDT12_C03220.
2. L-Glutamyl 5-phosphate => L-Glutamate 5-semialdehyde. L-Glutamate 5-semialdehyde + Orthophosphate + NADP+ <=> L-Glutamyl 5-phosphate + NADPH + H+ (R03313, EC 1.2.1.41). Catalysed by glutamate-5-semialdehyde dehydrogenase: proA (STMDT12_C03230).
3. L-Glutamate 5-semialdehyde <=> (S)-1-Pyrroline-5-carboxylate. L-Glutamate 5-semialdehyde <=> (S)-1-Pyrroline-5-carboxylate + H2O (R03314). Non-enzymatic.
4. (S)-1-Pyrroline-5-carboxylate <=> L-Proline. L-Proline + NADP+ <=> (S)-1-Pyrroline-5-carboxylate + NADPH + H+ (R01251, EC 1.5.1.2). Catalysed by pyrroline-5-carboxylate reductase: STMDT12_C04480.

[Reaction sequence 4]
1. L-Proline => (S)-1-Pyrroline-5-carboxylate. L-Proline + Quinone <=> (S)-1-Pyrroline-5-carboxylate + Hydroquinone (R01253, EC 1.5.5.2). Catalysed by RHH-type transcriptional regulator, proline utilization regulon repressor / proline dehydrogenase / delta 1-pyrroline-5-carboxylate dehydrogenase: putA (STMDT12_C11420).
2. (S)-1-Pyrroline-5-carboxylate <=> L-Glutamate 5-semialdehyde. L-Glutamate 5-semialdehyde <=> (S)-1-Pyrroline-5-carboxylate + H2O (R03314). Non-enzymatic.
3. L-Glutamate 5-semialdehyde => L-Glutamate. L-Glutamate 5-semialdehyde + NADP+ + H2O <=> L-Glutamate + NADPH + H+ (R13148, EC 1.2.1.88). Catalysed by RHH-type transcriptional regulator, proline utilization regulon repressor / proline dehydrogenase / delta 1-pyrroline-5-carboxylate dehydrogenase: putA.

[Further reactions]
  gamma-L-Glutamylputrescine => gamma-Glutamyl-gamma-aminobutyraldehyde. gamma-L-Glutamylputrescine + H2O + Oxygen <=> gamma-Glutamyl-gamma-aminobutyraldehyde + Ammonia + Hydrogen peroxide (R07415, EC 1.4.3.-). Catalysed by gamma-glutamylputrescine oxidase: STMDT12_C31820.
  (S)-1-Pyrroline-5-carboxylate <=> L-Proline. L-Proline + NAD+ <=> (S)-1-Pyrroline-5-carboxylate + NADH + H+ (R01248, EC 1.5.1.2). Catalysed by pyrroline-5-carboxylate reductase: STMDT12_C04480.
  L-Ornithine => Putrescine. L-Ornithine <=> Putrescine + CO2 (R00670, EC 4.1.1.17). Catalysed by ornithine decarboxylase: STMDT12_C07570, STMDT12_C31670.
  4-Aminobutyraldehyde => 4-Aminobutanoate. 4-Aminobutyraldehyde + NAD+ + H2O <=> 4-Aminobutanoate + NADH + H+ (R02549, EC 1.2.1.19). Catalysed by aminobutyraldehyde dehydrogenase: STMDT12_C16170.
  Putrescine => N-Acetylputrescine. Acetyl-CoA + Putrescine <=> CoA + N-Acetylputrescine (R01154, EC 2.3.1.57). Catalysed by diamine N-acetyltransferase: STMDT12_C15160.
  Putrescine => 4-Aminobutyraldehyde. Putrescine + 2-Oxoglutarate <=> 4-Aminobutyraldehyde + L-Glutamate (R01155, EC 2.6.1.82). Catalysed by putrescine aminotransferase: STMDT12_C32760.
  Creatinine => N-Methylhydantoin. Creatinine + H2O <=> N-Methylhydantoin + Ammonia (R02922, EC 3.5.4.21). Catalysed by cytosine/creatinine deaminase: STMDT12_C33920.
  L-Glutamate 5-semialdehyde => L-Glutamate. L-Glutamate 5-semialdehyde + NAD+ + H2O <=> L-Glutamate + NADH + H+ (R00245, EC 1.2.1.88). Catalysed by RHH-type transcriptional regulator, proline utilization regulon repressor / proline dehydrogenase / delta 1-pyrroline-5-carboxylate dehydrogenase: putA.
  (S)-1-Pyrroline-5-carboxylate => L-Glutamate. (S)-1-Pyrroline-5-carboxylate + NAD+ + 2 H2O <=> L-Glutamate + NADH + H+ (R00707, EC 1.2.1.88). Catalysed by RHH-type transcriptional regulator, proline utilization regulon repressor / proline dehydrogenase / delta 1-pyrroline-5-carboxylate dehydrogenase: putA.
  L-1-Pyrroline-3-hydroxy-5-carboxylate => Hydroxyproline. Hydroxyproline + NAD+ <=> L-1-Pyrroline-3-hydroxy-5-carboxylate + NADH + H+ (R03291, EC 1.5.1.2). Catalysed by pyrroline-5-carboxylate reductase: STMDT12_C04480.
  L-1-Pyrroline-3-hydroxy-5-carboxylate => Hydroxyproline. Hydroxyproline + NADP+ <=> L-1-Pyrroline-3-hydroxy-5-carboxylate + NADPH + H+ (R03293, EC 1.5.1.2). Catalysed by pyrroline-5-carboxylate reductase: STMDT12_C04480.
  L-4-Hydroxyglutamate semialdehyde => L-erythro-4-Hydroxyglutamate. L-erythro-4-Hydroxyglutamate + NADH + H+ <=> L-4-Hydroxyglutamate semialdehyde + NAD+ + H2O (R05051, EC 1.2.1.88). Catalysed by RHH-type transcriptional regulator, proline utilization regulon repressor / proline dehydrogenase / delta 1-pyrroline-5-carboxylate dehydrogenase: putA.
  L-erythro-4-Hydroxyglutamate => (4R)-4-Hydroxy-2-oxoglutarate. L-erythro-4-Hydroxyglutamate + 2-Oxoglutarate <=> (4R)-4-Hydroxy-2-oxoglutarate + L-Glutamate (R05052, EC 2.6.1.1). Catalysed by aspartate aminotransferase: STMDT12_C10150.
  L-1-Pyrroline-3-hydroxy-5-carboxylate => L-erythro-4-Hydroxyglutamate. L-1-Pyrroline-3-hydroxy-5-carboxylate + NAD+ + 2 H2O <=> L-erythro-4-Hydroxyglutamate + NADH + H+ (R04444, EC 1.2.1.88). Catalysed by RHH-type transcriptional regulator, proline utilization regulon repressor / proline dehydrogenase / delta 1-pyrroline-5-carboxylate dehydrogenase: putA.
  L-1-Pyrroline-3-hydroxy-5-carboxylate => L-erythro-4-Hydroxyglutamate. L-1-Pyrroline-3-hydroxy-5-carboxylate + NADP+ + 2 H2O <=> L-erythro-4-Hydroxyglutamate + NADPH + H+ (R04445, EC 1.2.1.88). Catalysed by RHH-type transcriptional regulator, proline utilization regulon repressor / proline dehydrogenase / delta 1-pyrroline-5-carboxylate dehydrogenase: putA.
  Peptide => L-Proline. Peptide + H2O <=> L-Proline + Peptide (R00135, EC 3.4.11.5). Catalysed by proline iminopeptidase: STMDT12_C13960.

The pathway described above: Arginine and proline metabolism - Salmonella enterica subsp. enterica serovar Typhimurium T000240
KEGG pathway sem00330
Class: Metabolism > Amino acid metabolism

[Modules complete in this genome]
  Polyamine biosynthesis, arginine => agmatine => putrescine => spermidine (M00133)
  Proline biosynthesis, glutamate => proline (M00015)
  Arginine succinyltransferase pathway, arginine => glutamate (M00879)
  Proline degradation, proline => glutamate (M00970)
